One subsystem of Path2Models BMID000000142230, a genome-scale metabolic model of Sinorhizobium meliloti (strain BL225C): 1 reaction and 1 gene.
The model assigns no subsystems; reactions are grouped by the KEGG pathway of their KEGG reaction, so a group may be only a fragment of its pathway. Arrows are two-way because the pipeline did not curate directions.

1. Penicillin hydrolase, EC 3.5.2.6
   H2O + penicillin ⇌ penicilloic acid  (intracellular)
   Genes: SinmeB_3627

Subsystem: Penicillin and cephalosporin biosynthesis